Tryptophan metabolism in Clostridium sp. 29 15 & CAG:265 (metagenomic species pangenome msp_0760)
Subsystem of Gut microbiome atlas model msp_0760, a genome-scale metabolic model of Clostridium sp. 29 15 & CAG:265 (metagenomic species pangenome msp_0760). It holds 7 reactions.
The model file names no subsystems; reactions are grouped by the subsystem or pathway that their identifiers have in BiGG, VMH, KEGG or MetaCyc, so a group may be only a fragment of its pathway.

- H2O + Formylanthranilate ⇌ Formate + H+ + Anthranilate in the cytosol. N-Formylanthranilate amidohydrolase (EC 3.5.1.9), no gene assigned.
- H2O + N-Formylkynurenine ⇌ Formate + H+ + L-Kynurenine in the cytosol. N-Formyl-L-kynurenine amidohydrolase (EC 3.5.1.9), no gene assigned.
- H2O + 5-Hydroxy-N-formylkynurenine ⇌ Formate + H+ + 5-Hydroxykynurenine in the cytosol. Aryl-formylamine amidohydrolase (EC 3.5.1.9), no gene assigned.
- H2O + NAD + Indoleacetaldehyde → NADH + 2 H+ + Indoleacetate in the cytosol. Indole-3-acetaldehyde:NAD+ oxidoreductase (EC 1.2.1.3), no gene assigned.
- 2 H2O + 3-Indoleacetonitrile ⇌ NH3 + Indoleacetate in the cytosol. 3-Indoleacetonitrile aminohydrolase (EC 3.5.5.1), no gene assigned.
- H2O + Indole-3-acetamide → NH3 + Indoleacetate in the cytosol. Indole-3-acetamide amidohydrolase (EC 3.5.1.4), no gene assigned.
- H2O + NAD + 5-Hydroxyindoleacetaldehyde → NADH + 2 H+ + 5-Hydroxyindoleacetate in the cytosol. 5-Hydroxyindoleacetaldehyde:NAD+ oxidoreductase (EC 1.2.1.3), no gene assigned.